# Cardiolipin Biosynthesis CL(8:0/16:0/18:0/20:0) (SMP0234417)

Organism: Homo sapiens
Category: Metabolite Pathway / Metabolic

## Summary
Cardiolipin (CL) is an important component of the inner mitochondrial membrane where it constitutes about 20% of the total lipid composition. It is essential for the optimal function of numerous enzymes that are involved in mitochondrial energy metabolism (Wikipedia). Cardiolipin biosynthesis occurs mainly in the mitochondria, but there also exists an alternative synthesis route for CDP-diacylglycerol that takes place in the endoplasmic reticulum. This second route may supplement this pathway. All membrane-localized enzymes are coloured dark green in the image. First, dihydroxyacetone phosphate (or glycerone phosphate) from glycolysis is used by the cytosolic enzyme glycerol-3-phosphate dehydrogenase [NAD(+)] to synthesize sn-glycerol 3-phosphate. Second, the mitochondrial outer membrane enzyme glycerol-3-phosphate acyltransferase esterifies an acyl-group to the sn-1 position of sn-glycerol 3-phosphate to form 1-acyl-sn-glycerol 3-phosphate (lysophosphatidic acid or LPA). Third, the enzyme 1-acyl-sn-glycerol-3-phosphate acyltransferase converts LPA into phosphatidic acid (PA or 1,2-diacyl-sn-glycerol 3-phosphate) by esterifying an acyl-group to the sn-2 position of the glycerol backbone. PA is then transferred to the inner mitochondrial membrane to continue cardiolipin synthesis. Fourth, magnesium-dependent phosphatidate cytidylyltransferase catalyzes the conversion of PA into CDP-diacylglycerol. Fifth, CDP-diacylglycerol--glycerol-3-phosphate 3-phosphatidyltransferase synthesizes phosphatidylglycerophosphate (PGP). Sixth, phosphatidylglycerophosphatase and protein-tyrosine phosphatase dephosphorylates PGP to form phosphatidylglycerol (PG). Last, cardiolipin synthase catalyzes the synthesis of cardiolipin by transferring a phosphatidyl group from a second CDP-diacylglycerol to PG. It requires a divalent metal cation cofactor.

## Reactions among these elements
1. Dihydroxyacetone phosphate + NADH => Glycerol 3-phosphate + NAD; catalysed by Glycerol-3-phosphate dehydrogenase [NAD(+)], cytoplasmic (GPD1)
2. Octanoyl-CoA + Glycerol 3-phosphate => Coenzyme A + LysoPA(8:0/0:0); catalysed by Glycerol-3-phosphate acyltransferase (GPAM)

## Proteins
Glycerol-3-phosphate dehydrogenase [NAD(+)], cytoplasmic (GPD1, P21695); 1-Acyl-sn-glycerol-3-phosphate acyltransferase epsilon (AGPAT5, Q9NUQ2); Phosphatidate cytidylyltransferase 2 (CDS2, O95674); CDP-diacylglycerol--glycerol-3-phosphate 3-phosphatidyltransferase, mitochondrial (PGS1, Q32NB8); Phosphatidylglycerophosphatase and protein-tyrosine phosphatase 1 (PTPMT1, Q8WUK0); Cardiolipin synthase (CRLS1, Q9UJA2); Glycerol-3-phosphate acyltransferase

## Genes in the diagram
GPAM

## Metabolites
CDP-DG(18:0/20:0); Coenzyme A; Cytidine monophosphate; Cytidine triphosphate; Dihydroxyacetone phosphate; Glycerol 3-phosphate; Hydrogen Ion; LysoPA(8:0/0:0); NAD; NADH; Octanoyl-CoA; PA(8:0/16:0); PG(16:0/16:0); Phosphate; Pyrophosphate; Water

## References
PMID 16678169, PMID 21173190, PMID 22409430, PMID 16460752, PMID 24549054, PMID 7772607, PMID 14702039, PMID 17974005